Reactions with no subsystem in an organism that the file does not name (part 17 of 17)
Subsystem of ecModel_batch (Yeast-Species-GEMs, ec_yHMPu5000034710_Kluyveromyces_dobzhanskii_GEM), a genome-scale metabolic model of an organism that the file does not name. It holds 3327 reactions and 607 genes.

3113. D-Glyceraldehyde:NAD+ oxidoreductase (reversible) (r_4291_REV), EC 1.2.1.3
   2 H+ + NADH + D-Glycerate => D-glyceraldehyde + H2O + NAD  (cytoplasm)
   Genes: HFD1

3114. 2-Propyn-1-al:NAD+ oxidoreductase (r_4295), EC 1.2.1.3
   H2O + NAD + 2-Propynal => 2 H+ + NADH + Propynoate  (cytoplasm)
   Genes: HFD1

3115. 2-Propyn-1-al:NAD+ oxidoreductase (reversible) (r_4295_REV), EC 1.2.1.3
   2 H+ + NADH + Propynoate => H2O + NAD + 2-Propynal  (cytoplasm)
   Genes: HFD1

3116. D-Glucuronolactone:NAD+ oxidoreductase (r_4296), EC 1.2.1.3
   2 H2O + NAD + D-Glucuronolactone => 3 H+ + NADH + D-Glucarate  (cytoplasm)
   Genes: HFD1

3117. D-Glucuronolactone:NAD+ oxidoreductase (reversible) (r_4296_REV), EC 1.2.1.3
   3 H+ + NADH + D-Glucarate => 2 H2O + NAD + D-Glucuronolactone  (cytoplasm)
   Genes: HFD1

3118. 4-Trimethylammoniobutanal:NAD+ 1-oxidoreductase; 4-Trimethylammoniobutanal:NAD+ oxidoreductase (r_4297), EC 1.2.1.3
   H2O + NAD + 4-Trimethylammoniobutanal => H+ + NADH + 4-Trimethylammoniobutanoate  (cytoplasm)
   Genes: HFD1

3119. 4-Trimethylammoniobutanal:NAD+ 1-oxidoreductase; 4-Trimethylammoniobutanal:NAD+ oxidoreductase (reversible) (r_4297_REV), EC 1.2.1.3
   H+ + NADH + 4-Trimethylammoniobutanoate => H2O + NAD + 4-Trimethylammoniobutanal  (cytoplasm)
   Genes: HFD1

3120. (S)-Methylmalonate semialdehyde:NAD+ oxidoreductase (r_4298), EC 1.2.1.3
   H2O + NAD + (S)-Methylmalonate semialdehyde => 2 H+ + NADH + Methylmalonate  (cytoplasm)
   Genes: HFD1

3121. (S)-Methylmalonate semialdehyde:NAD+ oxidoreductase (reversible) (r_4298_REV), EC 1.2.1.3
   2 H+ + NADH + Methylmalonate => H2O + NAD + (S)-Methylmalonate semialdehyde  (cytoplasm)
   Genes: HFD1

3122. Imidazole acetaldehyde:NAD+ oxidoreductase (r_4299), EC 1.2.1.3
   H2O + NAD + Imidazole-4-acetaldehyde => H+ + NADH + Imidazole-4-acetate  (cytoplasm)
   Genes: HFD1

3123. Imidazole acetaldehyde:NAD+ oxidoreductase (reversible) (r_4299_REV), EC 1.2.1.3
   H+ + NADH + Imidazole-4-acetate => H2O + NAD + Imidazole-4-acetaldehyde  (cytoplasm)
   Genes: HFD1

3124. 3alpha,7alpha-Dihydroxy-5beta-cholestan-26-al:NAD+ oxidoreductase (r_4300), EC 1.2.1.3
   H2O + NAD + 3alpha,7alpha-Dihydroxy-5beta-cholestan-26-al => 2 H+ + NADH + 3alpha,7alpha-Dihydroxy-5beta-cholestanate  (cytoplasm)
   Genes: HFD1

3125. 3alpha,7alpha-Dihydroxy-5beta-cholestan-26-al:NAD+ oxidoreductase (reversible) (r_4300_REV), EC 1.2.1.3
   2 H+ + NADH + 3alpha,7alpha-Dihydroxy-5beta-cholestanate => H2O + NAD + 3alpha,7alpha-Dihydroxy-5beta-cholestan-26-al  (cytoplasm)
   Genes: HFD1

3126. 5-Hydroxyindoleacetaldehyde:NAD+ oxidoreductase (r_4301), EC 1.2.1.3
   H2O + NAD + 5-Hydroxyindoleacetaldehyde => H+ + NADH + 5-Hydroxyindoleacetate  (cytoplasm)
   Genes: HFD1

3127. 5-Hydroxyindoleacetaldehyde:NAD+ oxidoreductase (reversible) (r_4301_REV), EC 1.2.1.3
   H+ + NADH + 5-Hydroxyindoleacetate => H2O + NAD + 5-Hydroxyindoleacetaldehyde  (cytoplasm)
   Genes: HFD1

3128. N4-Acetylaminobutanal:NAD+ oxidoreductase (r_4302), EC 1.2.1.3
   H2O + NAD + N4-Acetylaminobutanal => 2 H+ + NADH + 4-Acetamidobutanoate  (cytoplasm)
   Genes: HFD1

3129. N4-Acetylaminobutanal:NAD+ oxidoreductase (reversible) (r_4302_REV), EC 1.2.1.3
   2 H+ + NADH + 4-Acetamidobutanoate => H2O + NAD + N4-Acetylaminobutanal  (cytoplasm)
   Genes: HFD1

3130. Fatty aldehyde dehydrogenase HFD1 (EC 1.2.1.3) (r_4303)
   H2O + trans-3-Chloroallyl aldehyde => 2 H+ + trans-3-Chloroacrylic acid  (cytoplasm)
   Genes: HFD1

3131. Fatty aldehyde dehydrogenase HFD1 (EC 1.2.1.3) (reversible) (r_4303_REV)
   2 H+ + trans-3-Chloroacrylic acid => H2O + trans-3-Chloroallyl aldehyde  (cytoplasm)
   Genes: HFD1

3132. Fatty aldehyde dehydrogenase HFD1 (EC 1.2.1.3) (r_4304)
   H2O + cis-3-Chloroallyl aldehyde => 2 H+ + cis-3-Chloroacrylic acid  (cytoplasm)
   Genes: HFD1

3133. Fatty aldehyde dehydrogenase HFD1 (EC 1.2.1.3) (reversible) (r_4304_REV)
   2 H+ + cis-3-Chloroacrylic acid => H2O + cis-3-Chloroallyl aldehyde  (cytoplasm)
   Genes: HFD1

3134. Chloroacetaldehyde:NAD+ oxidoreductase (r_4305), EC 1.2.1.3
   H2O + NAD + Chloroacetaldehyde => H+ + NADH + Chloroacetic acid  (cytoplasm)
   Genes: HFD1

3135. Chloroacetaldehyde:NAD+ oxidoreductase (reversible) (r_4305_REV), EC 1.2.1.3
   H+ + NADH + Chloroacetic acid => H2O + NAD + Chloroacetaldehyde  (cytoplasm)
   Genes: HFD1

3136. Aldehyde:NAD+ oxidoreductase (r_4306), EC 1.2.1.3
   H2O + NAD + Perillyl aldehyde => H+ + NADH + Perillic acid  (cytoplasm)
   Genes: HFD1

3137. Aldehyde:NAD+ oxidoreductase (reversible) (r_4306_REV), EC 1.2.1.3
   H+ + NADH + Perillic acid => H2O + NAD + Perillyl aldehyde  (cytoplasm)
   Genes: HFD1

3138. Magnesium transporter MRS2, mitochondrial (RNA-splicing protein MRS2) (r_4327)
   Mg(2+) [cytoplasm] => Mg(2+) [mitochondrion]
   Genes: MRS2

3139. Magnesium transporter MRS2, mitochondrial (RNA-splicing protein MRS2) (reversible) (r_4327_REV)
   Mg(2+) [mitochondrion] => Mg(2+) [cytoplasm]
   Genes: MRS2

3140. Mg(2+) transport (reversible) (r_4592_REV)
   H+ [cytoplasm] + Mg(2+) [cytoplasm] => H+ [extracellular] + Mg(2+) [extracellular]
   Genes: HIP1 or ALR1

3141. Mg(2+) transport (r_4592)
   H+ [extracellular] + Mg(2+) [extracellular] => H+ [cytoplasm] + Mg(2+) [cytoplasm]
   Genes: HIP1 or ALR1

3142. [1,4-(N-Acetyl-beta-D-glucosaminyl)]n glycanohydrolase (r_4331), EC 3.2.1.14
   chitin + H2O => N-Acetyl-D-glucosamine  (cytoplasm)
   Genes: CTS2 or CTS1

3143. [1,4-(N-Acetyl-beta-D-glucosaminyl)]n glycanohydrolase (reversible) (r_4331_REV), EC 3.2.1.14
   N-Acetyl-D-glucosamine => chitin + H2O  (cytoplasm)
   Genes: CTS2 or CTS1

3144. Copper-transporting ATPase (EC 3.6.3.54) (Cu(2+)-ATPase) (r_4334)
   ATP [cytoplasm] + H2O [cytoplasm] + Cu2(+) [cytoplasm] => ADP [cytoplasm] + H+ [cytoplasm] + phosphate [cytoplasm] + Cu2(+) [Golgi]
   Genes: CCC2

3145. Iron-sulfur clusters transporter ATM1, mitochondrial (r_4337)
   ATP [mitochondrion] + H2O [mitochondrion] + porphyrin [mitochondrion] => ADP [mitochondrion] + H+ [mitochondrion] + phosphate [mitochondrion] + porphyrin [cytoplasm]
   Genes: ATM1

3146. Iron-sulfur clusters transporter ATM1, mitochondrial (reversible) (r_4337_REV)
   ADP [mitochondrion] + H+ [mitochondrion] + phosphate [mitochondrion] + porphyrin [cytoplasm] => ATP [mitochondrion] + H2O [mitochondrion] + porphyrin [mitochondrion]
   Genes: ATM1

3147. glycerol 2-phosphate(2-) transport (r_4341)
   glycerol 2-phosphate(2-) [extracellular] => glycerol 2-phosphate(2-) [cytoplasm]

3148. Glycerol-2-phosphate phosphohydrolase (r_4342), EC 3.1.3.19
   H2O + glycerol 2-phosphate(2-) => glycerol + phosphate  (cytoplasm)

3149. glycerol 2-phosphate(2-) transport (reversible) (r_4341_REV)
   glycerol 2-phosphate(2-) [cytoplasm] => glycerol 2-phosphate(2-) [extracellular]

3150. L-Threonine phosphate transport in via proton symport (r_4343)
   H+ [extracellular] + O-phospho-L-threonine [extracellular] => H+ [cytoplasm] + O-phospho-L-threonine [cytoplasm]

3151. acid phosphatase / phosphotransferase (r_4344), EC 3.1.3.-
   H2O + O-phospho-L-threonine => L-threonine + phosphate  (cytoplasm)

3152. L-Threonine phosphate transport in via proton symport (reversible) (r_4343_REV)
   H+ [cytoplasm] + O-phospho-L-threonine [cytoplasm] => H+ [extracellular] + O-phospho-L-threonine [extracellular]

3153. alkaline phosphatase (r_4345), EC 3.1.3.-
   H2O + guanosine 2'-monophosphate => guanosine + phosphate  (cytoplasm)

3154. Guanosine transport via proton symport (r_4346)
   H+ [extracellular] + guanosine 2'-monophosphate [extracellular] => H+ [cytoplasm] + guanosine 2'-monophosphate [cytoplasm]

3155. Guanosine transport via proton symport (reversible) (r_4346_REV)
   H+ [cytoplasm] + guanosine 2'-monophosphate [cytoplasm] => H+ [extracellular] + guanosine 2'-monophosphate [extracellular]

3156. Guanosine 3'-phosphate phosphohydrolase (r_4347), EC 3.1.3.6
   H2O + 3'-GMP => guanosine + phosphate  (cytoplasm)

3157. Guanosine transport via proton symport(for 3'-GMP) (r_4348)
   H+ [extracellular] + 3'-GMP [extracellular] => H+ [cytoplasm] + 3'-GMP [cytoplasm]

3158. Guanosine transport via proton symport(for 3'-GMP) (reversible) (r_4348_REV)
   H+ [cytoplasm] + 3'-GMP [cytoplasm] => H+ [extracellular] + 3'-GMP [extracellular]

3159. 2-Phosphoglycolate transport in/out via proton symport (r_4349)
   H+ [extracellular] + 2-phosphoglycolate [extracellular] => H+ [cytoplasm] + 2-phosphoglycolate [cytoplasm]

3160. 2-phosphoglycolate phosphohydrolase (r_4350), EC 3.1.3.18
   H2O + 2-phosphoglycolate => phosphate + glycolate  (cytoplasm)

3161. 2-Phosphoglycolate transport in/out via proton symport (reversible) (r_4349_REV)
   H+ [cytoplasm] + 2-phosphoglycolate [cytoplasm] => H+ [extracellular] + 2-phosphoglycolate [extracellular]

3162. alkaline phosphatase (r_4351), EC 3.1.3.-
   H2O + cysteamine S-phosphate => phosphate + cysteamine  (cytoplasm)

3163. Cysteamine:oxygen oxidoreductase (r_4353), EC 1.13.11.19
   oxygen + cysteamine => H+ + hypotaurine  (cytoplasm)

3164. hypotaurine:NAD+ oxidoreductase (r_4354), EC 1.8.1.3
   H2O + NAD + hypotaurine => H+ + NADH + taurine  (cytoplasm)

3165. Cysteamine transport via proton antiport (reversible) (r_4480_REV)
   H+ [cytoplasm] + cysteamine [cytoplasm] => H+ [extracellular] + cysteamine [extracellular]

3166. Cysteamine transport via proton antiport (r_4480)
   H+ [extracellular] + cysteamine [extracellular] => H+ [cytoplasm] + cysteamine [cytoplasm]

3167. cysteamine S-phosphate transport via proton symport (r_4352)
   cysteamine S-phosphate [extracellular] => cysteamine S-phosphate [cytoplasm]

3168. cysteamine S-phosphate transport via proton symport (reversible) (r_4352_REV)
   cysteamine S-phosphate [cytoplasm] => cysteamine S-phosphate [extracellular]

3169. alkaline phosphatase (r_4357), EC 3.1.3.-
   H2O + uridine 2'-phosphate => phosphate + uridine  (cytoplasm)

3170. Uridine 2'-phosphate transport in via proton symport (r_4358)
   H+ [extracellular] + uridine 2'-phosphate [extracellular] => H+ [cytoplasm] + uridine 2'-phosphate [cytoplasm]

3171. Uridine 2'-phosphate transport in via proton symport (reversible) (r_4358_REV)
   H+ [cytoplasm] + uridine 2'-phosphate [cytoplasm] => H+ [extracellular] + uridine 2'-phosphate [extracellular]

3172. Uridine 3'-monophosphate phosphohydrolase (r_4359), EC 3.1.3.6
   H2O + 3'-UMP => phosphate + uridine  (cytoplasm)

3173. 3'-UMP transport in via proton symport (r_4360)
   H+ [extracellular] + 3'-UMP [extracellular] => H+ [cytoplasm] + 3'-UMP [cytoplasm]

3174. 3'-UMP transport in via proton symport (reversible) (r_4360_REV)
   H+ [cytoplasm] + 3'-UMP [cytoplasm] => H+ [extracellular] + 3'-UMP [extracellular]

3175. Gly-Met transport via proton symport (r_4361)
   H+ [extracellular] + Gly-Met [extracellular] => H+ [cytoplasm] + Gly-Met [cytoplasm]
   Genes: DAL5 or PTR2

3176. Gly-Met transport via proton symport (r_4423)
   H+ [cytoplasm] + Gly-Met [cytoplasm] => H+ [vacuole] + Gly-Met [vacuole]

3177. dipeptidase (r_4362), EC 3.4.13.18
   H2O + Gly-Met => L-methionine + L-glycine  (vacuole)

3178. Gly-Met transport via proton symport (reversible) (r_4423_REV)
   H+ [vacuole] + Gly-Met [vacuole] => H+ [cytoplasm] + Gly-Met [cytoplasm]

3179. Gly-Met transport via proton symport (reversible) (r_4361_REV)
   H+ [cytoplasm] + Gly-Met [cytoplasm] => H+ [extracellular] + Gly-Met [extracellular]
   Genes: DAL5 or PTR2

3180. R07420 (r_4363)
   N-phosphocreatine => phosphate + creatinine  (cytoplasm)

3181. creatinine transport (reversible) (r_4365_REV)
   H+ [cytoplasm] + creatinine [cytoplasm] => H+ [extracellular] + creatinine [extracellular]

3182. creatinine transport (r_4365)
   H+ [extracellular] + creatinine [extracellular] => H+ [cytoplasm] + creatinine [cytoplasm]

3183. N-phosphocreatine transport (r_4364)
   H+ [extracellular] + N-phosphocreatine [extracellular] => H+ [cytoplasm] + N-phosphocreatine [cytoplasm]

3184. N-phosphocreatine transport (reversible) (r_4364_REV)
   H+ [cytoplasm] + N-phosphocreatine [cytoplasm] => H+ [extracellular] + N-phosphocreatine [extracellular]

3185. acid phosphatase / phosphotransferase (r_4368)
   H2O + O(4)-phospho-L-tyrosine => L-tyrosine + phosphate  (cytoplasm)

3186. Tripolyphosphate transport in via proton symport (r_4369)
   H+ [extracellular] + triphosphate [extracellular] => H+ [cytoplasm] + triphosphate [cytoplasm]

3187. Tripolyphosphate transport in via proton symport (reversible) (r_4369_REV)
   H+ [cytoplasm] + triphosphate [cytoplasm] => H+ [extracellular] + triphosphate [extracellular]

3188. Triphosphate phosphohydrolase (arm) (arm_r_4403)
   H2O + triphosphate => pmet_r_4403  (cytoplasm)
   Genes: PPX1 or PPN1

3189. alkaline phosphatase (r_4370), EC 3.1.3.-
   H2O + cytidine 2'-phosphate => cytidine + phosphate  (cytoplasm)

3190. Cytidine- 2'- Monophosphate transport in via proton symport (r_4371)
   H+ [extracellular] + cytidine 2'-phosphate [extracellular] => H+ [cytoplasm] + cytidine 2'-phosphate [cytoplasm]

3191. Cytidine- 2'- Monophosphate transport in via proton symport (reversible) (r_4371_REV)
   H+ [cytoplasm] + cytidine 2'-phosphate [cytoplasm] => H+ [extracellular] + cytidine 2'-phosphate [extracellular]

3192. cyclic phosphodiesterase (r_4372), EC 3.1.4.37
   H2O + 2',3'-cyclic UMP => H+ + uridine 2'-phosphate  (cytoplasm)

3193. 2',3'-Cyclic UMP transport in via proton symport (r_4373)
   H+ [extracellular] + 2',3'-cyclic UMP [extracellular] => H+ [cytoplasm] + 2',3'-cyclic UMP [cytoplasm]

3194. 2',3'-Cyclic UMP transport in via proton symport (reversible) (r_4373_REV)
   H+ [cytoplasm] + 2',3'-cyclic UMP [cytoplasm] => H+ [extracellular] + 2',3'-cyclic UMP [extracellular]

3195. 3-Sulfino-L-alanine 4-carboxy-lyase (r_4374), EC 3.13.1.-
   H2O + 3-sulfino-L-alanine => L-alanine + sulphite  (cytoplasm)

3196. 3-Sulfino-L-alanine transport via proton antiport (r_4375)
   H+ [extracellular] + 3-sulfino-L-alanine [extracellular] => H+ [cytoplasm] + 3-sulfino-L-alanine [cytoplasm]

3197. 3-Sulfino-L-alanine transport via proton antiport (reversible) (r_4375_REV)
   H+ [cytoplasm] + 3-sulfino-L-alanine [cytoplasm] => H+ [extracellular] + 3-sulfino-L-alanine [extracellular]

3198. adenosine 3'-phosphate phosphohydrolase (r_4376), EC 3.1.3.6
   H2O + 3'-AMP => adenosine + phosphate  (cytoplasm)

3199. 3AMP transport via diffusion (extracellular to periplasm) (r_4377)
   3'-AMP [extracellular] => 3'-AMP [cytoplasm]

3200. 3AMP transport via diffusion (extracellular to periplasm) (reversible) (r_4377_REV)
   3'-AMP [cytoplasm] => 3'-AMP [extracellular]

3201. alpha-glucosidase (r_4378), EC 3.2.1.20
   H2O + 6-O-alpha-D-glucopyranosyl-D-fructofuranose => D-fructose + D-glucose  (cytoplasm)

3202. Palatinose transport in via proton symport (r_4379)
   H+ [extracellular] + 6-O-alpha-D-glucopyranosyl-D-fructofuranose [extracellular] => H+ [cytoplasm] + 6-O-alpha-D-glucopyranosyl-D-fructofuranose [cytoplasm]

3203. Palatinose transport in via proton symport (reversible) (r_4379_REV)
   H+ [cytoplasm] + 6-O-alpha-D-glucopyranosyl-D-fructofuranose [cytoplasm] => H+ [extracellular] + 6-O-alpha-D-glucopyranosyl-D-fructofuranose [extracellular]

3204. D-Gluconate:NADP+ 5-oxidoreductase (r_4384), EC 1.1.1.-, 1.1.1.69
   H+ + NADPH + 5-dehydro-D-gluconate => NADP(+) + D-gluconate  (cytoplasm)

3205. 5-Dehydro-D-gluconate transport via proton symport (r_4385)
   H+ [extracellular] + 5-dehydro-D-gluconate [extracellular] => H+ [cytoplasm] + 5-dehydro-D-gluconate [cytoplasm]

3206. 5-Dehydro-D-gluconate transport via proton symport (reversible) (r_4385_REV)
   H+ [cytoplasm] + 5-dehydro-D-gluconate [cytoplasm] => H+ [extracellular] + 5-dehydro-D-gluconate [extracellular]

3207. dipeptidase (r_4386), EC 3.4.13.18
   H2O + Ala-Asp => L-aspartate + L-alanine  (vacuole)

3208. ala-L-asp-L transport via proton symport (r_4387)
   H+ [extracellular] + Ala-Asp [extracellular] => H+ [cytoplasm] + Ala-Asp [cytoplasm]
   Genes: DAL5 or PTR2

3209. ala-L-asp-L transport via proton symport (r_4431)
   H+ [cytoplasm] + Ala-Asp [cytoplasm] => H+ [vacuole] + Ala-Asp [vacuole]

3210. ala-L-asp-L transport via proton symport (reversible) (r_4431_REV)
   H+ [vacuole] + Ala-Asp [vacuole] => H+ [cytoplasm] + Ala-Asp [cytoplasm]

3211. ala-L-asp-L transport via proton symport (reversible) (r_4387_REV)
   H+ [cytoplasm] + Ala-Asp [cytoplasm] => H+ [extracellular] + Ala-Asp [extracellular]
   Genes: DAL5 or PTR2

3212. cyclic phosphodiesterase (r_4388), EC 3.1.4.37
   H2O + 2',3'-cyclic CMP => H+ + cytidine 2'-phosphate  (cytoplasm)

3213. 2',3'-Cyclic CMP transport in via proton symport (r_4389)
   H+ [extracellular] + 2',3'-cyclic CMP [extracellular] => H+ [cytoplasm] + 2',3'-cyclic CMP [cytoplasm]

3214. 2',3'-Cyclic CMP transport in via proton symport (reversible) (r_4389_REV)
   H+ [cytoplasm] + 2',3'-cyclic CMP [cytoplasm] => H+ [extracellular] + 2',3'-cyclic CMP [extracellular]

3215. ATP:D-tagatose 6-phosphotransferase (r_4393), EC 2.7.1.101
   ATP + D-tagatose => ADP + H+ + D-tagatofuranose 6-phosphate  (cytoplasm)

3216. D-tagatose uptake via diffusion (r_4395)
   D-tagatose [extracellular] => D-tagatose [cytoplasm]
   Genes: HXT15 or HXT7 or HXT6 or HXT3 or HXT13 or HXT10 or HXT4 or HXT1 or HXT5 or HXT8 or HXT9 or HXT16 or HXT2 or HXT17 or HXT11

3217. D-tagatose uptake via diffusion (reversible) (r_4395_REV)
   D-tagatose [cytoplasm] => D-tagatose [extracellular]
   Genes: HXT15 or HXT7 or HXT6 or HXT3 or HXT13 or HXT10 or HXT4 or HXT1 or HXT5 or HXT8 or HXT9 or HXT16 or HXT2 or HXT17 or HXT11

3218. Acetoacetate:CoA ligase (AMP-forming) (r_4396), EC 6.2.1.16
   ATP + coenzyme A + acetoacetate => acetoacetyl-CoA + AMP + diphosphate  (cytoplasm)

3219. Ala-Gln transport via proton symport (r_4398)
   H+ [extracellular] + Ala-Gln [extracellular] => H+ [cytoplasm] + Ala-Gln [cytoplasm]
   Genes: DAL5 or PTR2

3220. Ala-Gln transport via proton symport (r_4426)
   H+ [cytoplasm] + Ala-Gln [cytoplasm] => H+ [vacuole] + Ala-Gln [vacuole]

3221. cytosol nonspecific dipeptidase (r_4414), EC 3.4.13.18
   H2O + Ala-Gln => L-glutamine + L-alanine  (vacuole)

3222. Ala-Gln transport via proton symport (reversible) (r_4426_REV)
   H+ [vacuole] + Ala-Gln [vacuole] => H+ [cytoplasm] + Ala-Gln [cytoplasm]

3223. Ala-Gln transport via proton symport (reversible) (r_4398_REV)
   H+ [cytoplasm] + Ala-Gln [cytoplasm] => H+ [extracellular] + Ala-Gln [extracellular]
   Genes: DAL5 or PTR2

3224. L-alanyl-L-glutamate transport in via proton symport (r_4399)
   H+ [cytoplasm] + Ala-Glu [cytoplasm] => H+ [vacuole] + Ala-Glu [vacuole]

3225. L-alanyl-gamma-L-glutamate peptidase (r_4409), EC 3.4.13.18
   H2O + Ala-Glu => L-glutamate + L-alanine  (vacuole)

3226. L-alanyl-L-glutamate transport in via proton symport (reversible) (r_4399_REV)
   H+ [vacuole] + Ala-Glu [vacuole] => H+ [cytoplasm] + Ala-Glu [cytoplasm]

3227. L-alanyl-L-glutamate transport in via proton symport (reversible) (r_4408_REV)
   H+ [cytoplasm] + Ala-Glu [cytoplasm] => H+ [extracellular] + Ala-Glu [extracellular]
   Genes: DAL5 or PTR2

3228. L-alanyl-L-glutamate transport in via proton symport (r_4408)
   H+ [extracellular] + Ala-Glu [extracellular] => H+ [cytoplasm] + Ala-Glu [cytoplasm]
   Genes: DAL5 or PTR2

3229. Ala-Thr transport via proton symport (r_4401)
   H+ [cytoplasm] + Ala-Thr [cytoplasm] => H+ [vacuole] + Ala-Thr [vacuole]

3230. Cytosol non-specific dipeptidase (r_4416), EC 3.4.13.18
   H2O + Ala-Thr => L-alanine + L-threonine  (vacuole)

3231. Ala-Thr transport via proton symport (reversible) (r_4401_REV)
   H+ [vacuole] + Ala-Thr [vacuole] => H+ [cytoplasm] + Ala-Thr [cytoplasm]

3232. Ala-Thr transport via proton symport (extracellular to cytosol) (reversible) (r_4402_REV)
   H+ [cytoplasm] + Ala-Thr [cytoplasm] => H+ [extracellular] + Ala-Thr [extracellular]
   Genes: DAL5 or PTR2

3233. Ala-Thr transport via proton symport (extracellular to cytosol) (r_4402)
   H+ [extracellular] + Ala-Thr [extracellular] => H+ [cytoplasm] + Ala-Thr [cytoplasm]
   Genes: DAL5 or PTR2

3234. Gly-Asn transport via proton symport (extracellular to cytosol) (r_4404)
   H+ [extracellular] + Gly-Asn [extracellular] => H+ [cytoplasm] + Gly-Asn [cytoplasm]
   Genes: DAL5 or PTR2

3235. Gly-Asn transport via proton symport (r_4479)
   H+ [cytoplasm] + Gly-Asn [cytoplasm] => H+ [vacuole] + Gly-Asn [vacuole]

3236. Cytosol non-specific dipeptidase (r_4417), EC 3.4.13.18
   H2O + Gly-Asn => L-asparagine + L-glycine  (vacuole)

3237. Gly-Asn transport via proton symport (reversible) (r_4479_REV)
   H+ [vacuole] + Gly-Asn [vacuole] => H+ [cytoplasm] + Gly-Asn [cytoplasm]

3238. Gly-Asn transport via proton symport (extracellular to cytosol) (reversible) (r_4404_REV)
   H+ [cytoplasm] + Gly-Asn [cytoplasm] => H+ [extracellular] + Gly-Asn [extracellular]
   Genes: DAL5 or PTR2

3239. glycerol 1-phosphate transport (r_4405)
   glycerol 1-phosphate [extracellular] => glycerol 1-phosphate [cytoplasm]

3240. glycerol-1-phosphate phosphohydrolase (r_4435)
   H2O + glycerol 1-phosphate => glycerol + phosphate  (cytoplasm)
   Genes: GPP1 or GPP2

3241. glycerol 1-phosphate transport (reversible) (r_4405_REV)
   glycerol 1-phosphate [cytoplasm] => glycerol 1-phosphate [extracellular]

3242. L-cysteate bisulfite-lyase (deaminating) (r_4411), EC 4.4.1.25
   H2O + L-cysteate => ammonium + pyruvate + sulphite  (cytoplasm)

3243. cyclic phosphodiesterase (r_4412), EC 3.1.4.37
   H2O + 2',3'-cyclic GMP => H+ + guanosine 2'-monophosphate  (cytoplasm)

3244. deoxynucleotide 3'-phosphatase (r_4413), EC 3.1.3.34
   H2O + thymidine 3'-monophosphate => phosphate + thymidine  (cytoplasm)

3245. Cytosol non-specific dipeptidase (r_4415), EC 3.4.13.18
   H2O + Ala-His => L-histidine + L-alanine  (vacuole)

3246. Cytosol non-specific dipeptidase (r_4418), EC 3.4.13.18
   H2O + Gly-Gln => L-glutamine + L-glycine  (vacuole)

3247. L-Cysteate transport via proton symport (r_4419)
   H+ [extracellular] + L-cysteate [extracellular] => H+ [cytoplasm] + L-cysteate [cytoplasm]

3248. L-Cysteate transport via proton symport (reversible) (r_4419_REV)
   H+ [cytoplasm] + L-cysteate [cytoplasm] => H+ [extracellular] + L-cysteate [extracellular]

3249. 2-Hydroxyethanesulfonate transport via proton symport (r_4421)
   H+ [extracellular] + 2-hydroxyethane-1-sulfonate [extracellular] => H+ [cytoplasm] + 2-hydroxyethane-1-sulfonate [cytoplasm]

3250. 2-Hydroxyethanesulfonate transport via proton symport (reversible) (r_4421_REV)
   H+ [cytoplasm] + 2-hydroxyethane-1-sulfonate [cytoplasm] => H+ [extracellular] + 2-hydroxyethane-1-sulfonate [extracellular]

3251. Gly-Gln transport via proton symport (r_4424)
   H+ [extracellular] + Gly-Gln [extracellular] => H+ [cytoplasm] + Gly-Gln [cytoplasm]
   Genes: DAL5 or PTR2

3252. Gly-Gln transport via proton symport (r_4425)
   H+ [cytoplasm] + Gly-Gln [cytoplasm] => H+ [vacuole] + Gly-Gln [vacuole]

3253. Gly-Gln transport via proton symport (reversible) (r_4425_REV)
   H+ [vacuole] + Gly-Gln [vacuole] => H+ [cytoplasm] + Gly-Gln [cytoplasm]

3254. Gly-Gln transport via proton symport (reversible) (r_4424_REV)
   H+ [cytoplasm] + Gly-Gln [cytoplasm] => H+ [extracellular] + Gly-Gln [extracellular]
   Genes: DAL5 or PTR2

3255. Phosphotyrosine transport via proton symport (r_4428)
   H+ [extracellular] + O(4)-phospho-L-tyrosine [extracellular] => H+ [cytoplasm] + O(4)-phospho-L-tyrosine [cytoplasm]

3256. Phosphotyrosine transport via proton symport (reversible) (r_4428_REV)
   H+ [cytoplasm] + O(4)-phospho-L-tyrosine [cytoplasm] => H+ [extracellular] + O(4)-phospho-L-tyrosine [extracellular]

3257. Ala-His transport via proton symport (r_4429)
   H+ [extracellular] + Ala-His [extracellular] => H+ [cytoplasm] + Ala-His [cytoplasm]
   Genes: DAL5 or PTR2

3258. Ala-His transport via proton symport (r_4430)
   H+ [cytoplasm] + Ala-His [cytoplasm] => H+ [vacuole] + Ala-His [vacuole]

3259. Ala-His transport via proton symport (reversible) (r_4430_REV)
   H+ [vacuole] + Ala-His [vacuole] => H+ [cytoplasm] + Ala-His [cytoplasm]

3260. Ala-His transport via proton symport (reversible) (r_4429_REV)
   H+ [cytoplasm] + Ala-His [cytoplasm] => H+ [extracellular] + Ala-His [extracellular]
   Genes: DAL5 or PTR2

3261. thymidine 3-monophosphate transport (r_4433)
   thymidine 3'-monophosphate [extracellular] => thymidine 3'-monophosphate [cytoplasm]

3262. thymidine 3-monophosphate transport (reversible) (r_4433_REV)
   thymidine 3'-monophosphate [cytoplasm] => thymidine 3'-monophosphate [extracellular]

3263. thymidine 5-monophosphate transport (r_4434)
   thymidine 5'-monophosphate [extracellular] => thymidine 5'-monophosphate [cytoplasm]

3264. nucleotide-specific phosphatase (thymidine 5'-monophosphate) (r_4436)
   H2O + thymidine 5'-monophosphate => phosphate + thymidine  (cytoplasm)

3265. thymidine 5-monophosphate transport (reversible) (r_4434_REV)
   thymidine 5'-monophosphate [cytoplasm] => thymidine 5'-monophosphate [extracellular]

3266. Gly-Glu transport via proton symport (extracellular to cytosol) (r_4437)
   H+ [extracellular] + Gly-Glu [extracellular] => H+ [cytoplasm] + Gly-Glu [cytoplasm]
   Genes: DAL5 or PTR2

3267. Gly-Glu transport via proton symport (cytosol to vacuole) (r_4438)
   H+ [cytoplasm] + Gly-Glu [cytoplasm] => H+ [vacuole] + Gly-Glu [vacuole]

3268. cytosol nonspecific dipeptidase (r_4439), EC 3.4.13.18
   H2O + Gly-Glu => L-glutamate + L-glycine  (vacuole)

3269. Gly-Glu transport via proton symport (cytosol to vacuole) (reversible) (r_4438_REV)
   H+ [vacuole] + Gly-Glu [vacuole] => H+ [cytoplasm] + Gly-Glu [cytoplasm]

3270. Gly-Glu transport via proton symport (extracellular to cytosol) (reversible) (r_4437_REV)
   H+ [cytoplasm] + Gly-Glu [cytoplasm] => H+ [extracellular] + Gly-Glu [extracellular]
   Genes: DAL5 or PTR2

3271. 23cGMP transport via diffusion (extracellular to periplasm) (r_4443)
   2',3'-cyclic GMP [extracellular] => 2',3'-cyclic GMP [cytoplasm]

3272. 23cGMP transport via diffusion (extracellular to periplasm) (reversible) (r_4443_REV)
   2',3'-cyclic GMP [cytoplasm] => 2',3'-cyclic GMP [extracellular]

3273. D-Glycerate 2-phosphate transport in/out via proton symport (r_4444)
   H+ [extracellular] + 2-phospho-D-glyceric acid [extracellular] => 2-phospho-D-glyceric acid [cytoplasm] + H+ [cytoplasm]

3274. D-Glycerate 2-phosphate transport in/out via proton symport (reversible) (r_4444_REV)
   2-phospho-D-glyceric acid [cytoplasm] + H+ [cytoplasm] => H+ [extracellular] + 2-phospho-D-glyceric acid [extracellular]

3275. 3-Phospho-D-glycerate transport in/out via proton symport (r_4445)
   H+ [extracellular] + 3-phosphonato-D-glycerate(3-) [extracellular] => 3-phosphonato-D-glycerate(3-) [cytoplasm] + H+ [cytoplasm]

3276. 3-Phospho-D-glycerate transport in/out via proton symport (reversible) (r_4445_REV)
   3-phosphonato-D-glycerate(3-) [cytoplasm] + H+ [cytoplasm] => H+ [extracellular] + 3-phosphonato-D-glycerate(3-) [extracellular]

3277. D-glucose 1-phosphate transport via diffusion (r_4446)
   D-glucose 1-phosphate [extracellular] => D-glucose 1-phosphate [cytoplasm]

3278. D-glucose 1-phosphate transport via diffusion (reversible) (r_4446_REV)
   D-glucose 1-phosphate [cytoplasm] => D-glucose 1-phosphate [extracellular]

3279. carbamoyl phosphate nuclear transport via diffusion (r_4447)
   carbamoyl phosphate [extracellular] => carbamoyl phosphate [cytoplasm]

3280. carbamoyl phosphate nuclear transport via diffusion (reversible) (r_4447_REV)
   carbamoyl phosphate [cytoplasm] => carbamoyl phosphate [extracellular]

3281. O-Phospho-L-serine transport in via proton symport (r_4450)
   H+ [extracellular] + 3-phospho-serine [extracellular] => 3-phospho-serine [cytoplasm] + H+ [cytoplasm]

3282. O-Phospho-L-serine transport in via proton symport (reversible) (r_4450_REV)
   3-phospho-serine [cytoplasm] + H+ [cytoplasm] => H+ [extracellular] + 3-phospho-serine [extracellular]

3283. Mannose 6-phosphate transport via diffusion (extracellular to periplasm) (r_4456)
   D-mannose 6-phosphate [extracellular] => D-mannose 6-phosphate [cytoplasm]

3284. D-mannose 6-phosphate transport (r_4620)
   D-mannose 6-phosphate [cytoplasm] => D-mannose 6-phosphate [vacuole]

3285. D-mannose 6-phosphate transport (reversible) (r_4620_REV)
   D-mannose 6-phosphate [vacuole] => D-mannose 6-phosphate [cytoplasm]

3286. Mannose 6-phosphate transport via diffusion (extracellular to periplasm) (reversible) (r_4456_REV)
   D-mannose 6-phosphate [cytoplasm] => D-mannose 6-phosphate [extracellular]

3287. MAN1P transport in/out via proton symport (r_4459)
   H+ [extracellular] + D-mannose 1-phosphate [extracellular] => D-mannose 1-phosphate [cytoplasm] + H+ [cytoplasm]

3288. MAN1P transport in/out via proton symport (reversible) (r_4459_REV)
   D-mannose 1-phosphate [cytoplasm] + H+ [cytoplasm] => H+ [extracellular] + D-mannose 1-phosphate [extracellular]

3289. Choline phosphate intracellular transport (r_4461)
   choline phosphate [extracellular] => choline phosphate [cytoplasm]

3290. Choline phosphate intracellular transport (reversible) (r_4461_REV)
   choline phosphate [cytoplasm] => choline phosphate [extracellular]

3291. 23cAMP transport via diffusion (extracellular to periplasm) (r_4464)
   2',3'-cyclic AMP [extracellular] => 2',3'-cyclic AMP [cytoplasm]

3292. 23cAMP transport via diffusion (extracellular to periplasm) (reversible) (r_4464_REV)
   2',3'-cyclic AMP [cytoplasm] => 2',3'-cyclic AMP [extracellular]

3293. D-glucosamine transport via diffusion (extracellular to periplasm) (r_4467)
   D-Glucosamine [extracellular] => D-Glucosamine [cytoplasm]

3294. D-glucosamine transport via diffusion (extracellular to periplasm) (reversible) (r_4467_REV)
   D-Glucosamine [cytoplasm] => D-Glucosamine [extracellular]

3295. 2-deoxy-D-ribose transport (r_4468)
   2-deoxy-D-ribose [extracellular] => 2-deoxy-D-ribose [cytoplasm]
   Genes: HXT7 or HXT4

3296. 2-deoxy-D-ribose transport (reversible) (r_4468_REV)
   2-deoxy-D-ribose [cytoplasm] => 2-deoxy-D-ribose [extracellular]
   Genes: HXT7 or HXT4

3297. L-Citrulline transport in via proton symport (r_4469)
   H+ [extracellular] + L-citrulline [extracellular] => H+ [cytoplasm] + L-citrulline [cytoplasm]
   Genes: GAP1

3298. L-Citrulline transport in via proton symport (reversible) (r_4469_REV)
   H+ [cytoplasm] + L-citrulline [cytoplasm] => H+ [extracellular] + L-citrulline [extracellular]
   Genes: GAP1

3299. Dihydroxyacetone transport via facilitated diffusion (r_4470)
   glycerone [extracellular] => glycerone [cytoplasm]

3300. Dihydroxyacetone transport via facilitated diffusion (reversible) (r_4470_REV)
   glycerone [cytoplasm] => glycerone [extracellular]

3301. N-acetyl-L-glutamate transport (r_4475)
   N-acetyl-L-glutamate [extracellular] => N-acetyl-L-glutamate [cytoplasm]

3302. N-acetyl-L-glutamate transport (r_4476)
   N-acetyl-L-glutamate [cytoplasm] => N-acetyl-L-glutamate [mitochondrion]

3303. N-acetyl-L-glutamate transport (reversible) (r_4476_REV)
   N-acetyl-L-glutamate [mitochondrion] => N-acetyl-L-glutamate [cytoplasm]

3304. N-acetyl-L-glutamate transport (reversible) (r_4475_REV)
   N-acetyl-L-glutamate [cytoplasm] => N-acetyl-L-glutamate [extracellular]

3305. Lipoamide transport via proton symport (r_4477)
   H+ [extracellular] + lipoamide [extracellular] => H+ [cytoplasm] + lipoamide [cytoplasm]

3306. Lipoamide transport via proton symport (reversible) (r_4477_REV)
   H+ [cytoplasm] + lipoamide [cytoplasm] => H+ [extracellular] + lipoamide [extracellular]

3307. 4-Hydroxyphenylpyruvate:oxygen oxidoreductase (hydroxylating,decarboxylating) (r_4485), EC 1.13.11.27
   3-(4-hydroxyphenyl)pyruvate + oxygen => carbon dioxide + homogentisate  (cytoplasm)

3308. Homogentisate:oxygen 1,2-oxidoreductase (decyclizing) (r_4486), EC 1.13.11.5
   oxygen + homogentisate => H+ + 4-maleylacetoacetate  (cytoplasm)

3309. 4-Maleylacetoacetate cis-trans-isomerase (r_4487), EC 5.2.1.2
   4-maleylacetoacetate => 4-fumarylacetoacetate  (cytoplasm)

3310. 4-fumarylacetoacetate fumarylhydrolase (r_4488), EC 3.7.1.2
   H2O + 4-fumarylacetoacetate => fumarate + H+ + acetoacetate  (cytoplasm)

3311. Acetoacetate transport via diffusion (reversible) (r_4493_REV)
   acetoacetate [cytoplasm] => acetoacetate [extracellular]
   Genes: AQR1

3312. Acetoacetate transport via diffusion (r_4493)
   acetoacetate [extracellular] => acetoacetate [cytoplasm]
   Genes: AQR1

3313. (R)-3-Hydroxybutanoate:D+ oxidoreductase (reversible) (r_4828_REV), EC 1.1.1.30
   H+ + NADH + acetoacetate => NAD + (R)-3-hydroxybutanoate  (cytoplasm)
   Genes: A0A0A8L8S0_9SACH

3314. (R)-3-Hydroxybutanoate:D+ oxidoreductase (r_4828), EC 1.1.1.30
   NAD + (R)-3-hydroxybutanoate => H+ + NADH + acetoacetate  (cytoplasm)
   Genes: A0A0A8L8S0_9SACH

3315. palmitoyl-CoA hydrolase (r_4583), EC 3.1.2.-, 3.1.2.2
   H2O + trans-2,cis-9-octadecadienoyl-CoA => coenzyme A + H+ + (9Z,12Z)-octadecadienoate  (cytoplasm)

3316. long-chain-fatty-acid---CoA ligase (r_4584), EC 6.2.1.3
   ATP + coenzyme A + (9Z,12Z)-octadecadienoate => AMP + diphosphate + trans-2,cis-9-octadecadienoyl-CoA  (cytoplasm)

3317. Ca(2+) transport (r_4587)
   H+ [extracellular] + Ca(2+) [extracellular] => H+ [cytoplasm] + Ca(2+) [cytoplasm]
   Genes: SMF1

3318. Ca(2+) transport (reversible) (r_4587_REV)
   H+ [cytoplasm] + Ca(2+) [cytoplasm] => H+ [extracellular] + Ca(2+) [extracellular]
   Genes: SMF1

3319. Cu2(+) transport (r_4589)
   H+ [extracellular] + Cu2(+) [extracellular] => H+ [cytoplasm] + Cu2(+) [cytoplasm]
   Genes: SMF1

3320. Cu2(+) transport (reversible) (r_4589_REV)
   H+ [cytoplasm] + Cu2(+) [cytoplasm] => H+ [extracellular] + Cu2(+) [extracellular]
   Genes: SMF1

3321. 3-(4-hydroxyphenyl)pyruvate transport (r_4601)
   3-(4-hydroxyphenyl)pyruvate [cytoplasm] + H+ [cytoplasm] => 3-(4-hydroxyphenyl)pyruvate [peroxisome] + H+ [peroxisome]

3322. 3-(4-hydroxyphenyl)pyruvate transport (reversible) (r_4601_REV)
   3-(4-hydroxyphenyl)pyruvate [peroxisome] + H+ [peroxisome] => 3-(4-hydroxyphenyl)pyruvate [cytoplasm] + H+ [cytoplasm]

3323. propan-2-ol:D+ oxidoreductase (r_4693), EC 1.1.1.-
   NAD + propan-2-ol => H+ + NADH + acetone  (cytoplasm)
   Genes: A0A0A8L1M1_9SACH

3324. acetone,DPH:oxygen oxidoreductase (methyl acetate-forming) (r_5017), EC 1.14.13.226
   H+ + NADPH + oxygen + acetone => H2O + NADP(+) + methyl acetate  (cytoplasm)

3325. propan-2-ol:D+ oxidoreductase (reversible) (r_4693_REV), EC 1.1.1.-
   H+ + NADH + acetone => NAD + propan-2-ol  (cytoplasm)
   Genes: A0A0A8L1M1_9SACH

3326. 3-methylbutanoyl-CoA:electron-transfer flavoprotein 2,3-oxidoreductase (r_5115), EC 1.3.8.4, 1.3.8.7, 1.3.99.10
   FADH2 + 3-methylbut-2-enoyl-CoA => FAD + H+ + 3-methylbutanoyl-CoA  (cytoplasm)
   Genes: A0A0A8L9J8_9SACH

3327. 3-methylbutanoyl-CoA:electron-transfer flavoprotein 2,3-oxidoreductase (reversible) (r_5115_REV), EC 1.3.8.4, 1.3.8.7, 1.3.99.10
   FAD + H+ + 3-methylbutanoyl-CoA => FADH2 + 3-methylbut-2-enoyl-CoA  (cytoplasm)
   Genes: A0A0A8L9J8_9SACH